One subsystem of EMBL GEMs Clostridium formicaceticum ATCC 27076, a genome-scale metabolic model of Clostridium formicaceticum ATCC 27076: 10 reactions and 2 genes.
The model file names no subsystems; reactions are grouped by the subsystem or pathway that their identifiers have in BiGG, VMH, KEGG or MetaCyc, so a group may be only a fragment of its pathway.

1. 3-methylbutanoic acid transport via diffusion (extracellular to periplasm)
   3-Methylbutanoic acid [extracellular space] <=> 3-Methylbutanoic acid [periplasm]
   Genes: WP_070965854.1 or WP_070970525.1

2. Arsenate transporter (extracellular to periplasm)
   Arsenate [extracellular space] <=> Arsenate [periplasm]
   Genes: WP_070965854.1 or WP_070970525.1

3. Butanol transport via diffusion (extracellular to periplasm)
   Butanol [extracellular space] <=> Butanol [periplasm]
   Genes: WP_070965854.1 or WP_070970525.1

4. Fe-enterobactin transport via ton system (extracellular)
   Fe-enterobactin [extracellular space] + H+ [periplasm] => H+ [cytosol] + Fe-enterobactin [periplasm]

5. Guanine transport via diffusion (extracellular to periplasm)
   Guanine [extracellular space] <=> Guanine [periplasm]
   Genes: WP_070965854.1 or WP_070970525.1

6. 4-hydroxyphenylacetate transport via diffusion (extracellular to periplasm)
   4-Hydroxyphenylacetate [extracellular space] <=> 4-Hydroxyphenylacetate [periplasm]

7. Oxalate:Formate antiporter (extracellular to periplasm)
   Oxalate [extracellular space] <=> Oxalate [periplasm]
   Genes: WP_070965854.1 or WP_070970525.1

8. Protoheme transport irreversible out via diffusion (periplasm to extracellular)
   Protoheme [periplasm] => Protoheme [extracellular space]

9. Salmochelin S4 Fe III transport via ton system extracellular
   H+ [periplasm] + Salmochelin-S4-Fe-III [extracellular space] => H+ [cytosol] + Salmochelin-S4-Fe-III [periplasm]

10. Toluene  outer membrane porin transport
   Toluene [extracellular space] <=> Toluene [periplasm]
   Genes: WP_070965854.1 or WP_070970525.1

Subsystem: Transport, Outer Membrane